AGORA2 Enterococcus faecium 1231410: Pentose phosphate pathway
Organism: Enterococcus faecium 1231410
27 reactions and 47 genes.

reaction | equation | compartment | EC | gene rule | PMID
5DGLCNR: 5-dehydro-D-gluconate reductase | 5-Dehydro-D-gluconate + H+ + NADPH <-> D-gluconate + NADP+ | cytosol | 1.1.1.69 | WP_002294167.1 | -
GNK: gluconokinase | ATP + D-gluconate -> 6-Phospho-D-gluconate + ADP + H+ | cytosol | 2.7.1.12 | (EFTG_RS18850 or E6A31_RS13290) or (EFTG_RS18850 or E6A31_RS13290) | -
GND: Phosphogluconate Dehydrogenase | 6-Phospho-D-gluconate + NADP+ -> CO2 + NADPH + D-ribulose 5-phosphate(2-) | cytosol | 1.1.1.351, 1.1.1.44 | 565660.4.15_18.peg or 565660.4.2102_18.peg | -
RPE: Ribulose 5-Phosphate 3-Epimerase | D-ribulose 5-phosphate(2-) <-> D-xylulose 5-phosphate(2-) | cytosol | 5.1.3.1 | (EFTG_RS16920 or WP_002300841.1 or WP_002287380.1 or EFTG_RS18560) or (rfbC or EFTG_RS17480) | -
TDPGAT: D-xylulose-5-phosphate:thiamin diphosphate glycolaldehydetransferase | H+ + Thiamine diphosphate + D-xylulose 5-phosphate(2-) <-> alpha,beta-Dihydroxyethyl-ThDP + Glyceraldehyde 3-phosphate | cytosol | - | E6A31_RS06855 | -
DRPAr: 2-Deoxy-D-ribose-5-phosphate acetaldehyde-lyase | 2-deoxy-D-ribose 5-phosphate(2-) <-> Acetaldehyde + Glyceraldehyde 3-phosphate | cytosol | 4.1.2.4 | EFTG_RS13210 | -
EDA_R: 2-dehydro-3-deoxy-D-gluconate-6-phosphate | 2-Dehydro-3-deoxy-D-gluconate 6-phosphate <-> Glyceraldehyde 3-phosphate + Pyruvate | cytosol | 4.1.2.14 | 565660.4.1393_1.peg | -
TALA: Transaldolase | Glyceraldehyde 3-phosphate + Sedoheptulose 7-phosphate <-> D-Erythrose 4-phosphate + D-Fructose 6-phosphate | cytosol | 2.2.1.2 | 565660.4.4_41.peg | -
FBA3: Sedoheptulose 1,7-bisphosphate D-glyceraldehyde-3-phosphate-lyase | Sedoheptulose 1,7-bisphosphate <-> Dihydroxyacetone phosphate + D-Erythrose 4-phosphate | cytosol | 4.1.2.13 | EFTG_RS11010 or EFTG_RS14455 | -
TKT2: Transketolase | D-Erythrose 4-phosphate + D-xylulose 5-phosphate(2-) <-> D-Fructose 6-phosphate + Glyceraldehyde 3-phosphate | cytosol | 2.2.1.1 | 565660.4.201_42.peg | -
TKT1: Transketolase | alpha-D-Ribose 5-phosphate + D-xylulose 5-phosphate(2-) <-> Glyceraldehyde 3-phosphate + Sedoheptulose 7-phosphate | cytosol | 2.2.1.1 | 565660.4.201_42.peg | -
PFK_3: ATPSedoheptulose 7-phosphate 1-phosphotransferase | ATP + Sedoheptulose 7-phosphate -> ADP + H+ + Sedoheptulose 1,7-bisphosphate | cytosol | 2.7.1.11 | (pfkA or EFTG_RS17000) or (E6A31_RS02690 or EFTG_RS10600 or EFTG_RS14925 or EFTG_RS14080) | -
RPI: Ribose-5-Phosphate Isomerase | alpha-D-Ribose 5-phosphate <-> D-ribulose 5-phosphate(2-) | cytosol | 5.3.1.6 | 565660.4.1488_39.peg | -
DRBK: Deoxyribokinase | ATP + 2-deoxy-D-ribose -> 2-deoxy-D-ribose 5-phosphate(2-) + ADP + H+ | cytosol | 2.7.1.15 | rbsK or EFTG_RS14865 | -
r0570: 2-Deoxy-D-Ribose 1-Phosphate 1, 5-Phosphomutase Ec:5.4.2.7 | 2-Deoxy-D-ribose 1-phosphate <-> 2-deoxy-D-ribose 5-phosphate(2-) | cytosol | 5.4.2.7 | EFTG_RS13240 or deoB | -
G6PBDH: beta-D-Glucose-6-phosphateNADP+ 1-oxoreductase | beta-D-glucose 6-phosphate + NADP+ <-> 6-phospho-D-glucono-1,5-lactone + H+ + NADPH | cytosol | 1.1.1.49 | 565660.4.762_46.peg | -
PGL: 6-Phosphogluconolactonase | 6-phospho-D-glucono-1,5-lactone + H2O -> 6-Phospho-D-gluconate + H+ | cytosol | 3.1.1.31 | 565660.4.1877_32.peg | -
G6PDH2: glucose 6-phosphate dehydrogenase | D-Glucose 6-phosphate + NADP+ -> 6-phospho-D-glucono-1,5-lactone + H+ + NADPH | cytosol | - | 565660.4.762_46.peg | -
GNOX: beta-D-Glucose:NAD+ 1-oxoreductase | beta D-glucose + NAD+ <-> Gluconolactone + H+ + NADH | cytosol | 1.1.1.47 | 565660.4.42_16.peg or 565660.4.548_16.peg | -
GNOXy: beta-D-Glucose:NADP+ 1-oxoreductase | beta D-glucose + NADP+ <-> Gluconolactone + H+ + NADPH | cytosol | 1.1.1.47 | 565660.4.42_16.peg or 565660.4.548_16.peg | -
HMR_9800: ATP:Sedoheptulose 1-Phosphotransferase | Sedoheptulose + ATP <-> Sedoheptulose 1-phosphate + ADP + H+ | cytosol | 2.7.1.3 | EFTG_RS13190 | -
PPM: Phosphopentomutase | alpha-D-Ribose 1-phosphate <-> alpha-D-Ribose 5-phosphate | cytosol | 5.4.2.-, 5.4.2.2, 5.4.2.7 | (EFTG_RS13240 or deoB) or (pgmB or EFTG_RS10650 or EFTG_RS11645 or EFTG_RS13155 or EFTG_RS18835 or pgmB or EFTG_RS14695) | -
PRPPS: Phosphoribosylpyrophosphate Synthetase | ATP + alpha-D-Ribose 5-phosphate <-> AMP + H+ + 5-Phospho-alpha-D-ribose 1-diphosphate | cytosol | 2.7.6.1 | E6A31_RS12625 or EFTG_RS18480 or EFTG_RS10300 or E6A31_RS02350 | -
RBK: Ribokinase | ATP + D-ribose -> ADP + H+ + alpha-D-Ribose 5-phosphate | cytosol | 2.7.1.15 | rbsK or EFTG_RS14865 | -
RBK_D: D-Ribulokinase | ATP + D-ribulose -> ADP + H+ + D-ribulose 5-phosphate(2-) | cytosol | 2.7.1.47 | EFTG_RS15830 | -
RBK_L1: L-ribulokinase (L-ribulose) | ATP + L-Ribulose -> ADP + H+ + L-Ribulose 5-phosphate | cytosol | 2.7.1.16 | EFTG_RS15830 | -
XYLK: Xylulokinase | ATP + D-xylulose -> ADP + H+ + D-xylulose 5-phosphate(2-) | cytosol | 2.7.1.17 | WP_002287481.1 or EFTG_RS18230 | -

Genes: WP_002294167.1, rbsK, EFTG_RS14865, EFTG_RS13210, 565660.4.1393_1.peg, EFTG_RS11010, EFTG_RS14455, 565660.4.762_46.peg, 565660.4.15_18.peg, 565660.4.2102_18.peg, EFTG_RS18850, E6A31_RS13290, 565660.4.42_16.peg, 565660.4.548_16.peg, EFTG_RS13190, pfkA, EFTG_RS17000, E6A31_RS02690, EFTG_RS10600, EFTG_RS14925, EFTG_RS14080, 565660.4.1877_32.peg, EFTG_RS13240, deoB, pgmB, EFTG_RS10650, EFTG_RS11645, EFTG_RS13155, EFTG_RS18835, EFTG_RS14695, E6A31_RS12625, EFTG_RS18480, EFTG_RS10300, E6A31_RS02350, EFTG_RS15830, EFTG_RS16920, WP_002300841.1, WP_002287380.1, EFTG_RS18560, rfbC, EFTG_RS17480, 565660.4.1488_39.peg, 565660.4.4_41.peg, E6A31_RS06855, 565660.4.201_42.peg, WP_002287481.1, EFTG_RS18230